A KEGG organism pathway
Organism: Clostridium tetani E88 (Prokaryotes > Bacteria > Clostridia > Clostridium)
Derived from the reference map by orthology, which does not show that the pathway is active here.

Reaction sequence 1:
1) D-Fructose 6-phosphate + D-Glyceraldehyde 3-phosphate <=> D-Erythrose 4-phosphate + D-Xylulose 5-phosphate (R01067, EC 2.2.1.1). Catalysed by transketolase: CTC_01332.
2) D-Erythrose 4-phosphate + D-Fructose 6-phosphate <=> Sedoheptulose 7-phosphate + D-Glyceraldehyde 3-phosphate. Sedoheptulose 7-phosphate + D-Glyceraldehyde 3-phosphate <=> D-Erythrose 4-phosphate + D-Fructose 6-phosphate (R08575, EC 2.2.1.2). Catalysed by transaldolase: CTC_00228.
3) Sedoheptulose 7-phosphate + D-Glyceraldehyde 3-phosphate <=> D-Ribose 5-phosphate + D-Xylulose 5-phosphate (R01641, EC 2.2.1.1). Catalysed by transketolase: CTC_01332.
4) D-Xylulose 5-phosphate <=> D-Ribulose 5-phosphate. D-Ribulose 5-phosphate <=> D-Xylulose 5-phosphate (R01529, EC 5.1.3.1). Catalysed by ribulose-phosphate 3-epimerase: CTC_01227.
5) D-Ribulose 5-phosphate <=> D-Ribose 5-phosphate. D-Ribose 5-phosphate <=> D-Ribulose 5-phosphate (R01056, EC 5.3.1.6). Catalysed by ribose 5-phosphate isomerase B: CTC_00307.

Reaction sequence 2:
1) Acetyl-CoA <=> Acetyl phosphate. Acetyl-CoA + Orthophosphate <=> CoA + Acetyl phosphate (R00230, EC 2.3.1.8). Catalysed by phosphate acetyltransferase: CTC_01239; putative phosphotransacetylase: CTC_01440.
2) Acetyl phosphate <=> Acetate. ATP + Acetate <=> ADP + Acetyl phosphate (R00315, EC 2.7.2.1). Catalysed by acetate kinase: CTC_01240.

Reaction sequence 3 (genes listed for only part of it):
1) beta-D-Glucose 6-phosphate <=> D-Glucono-1,5-lactone 6-phosphate. beta-D-Glucose 6-phosphate + NADP+ <=> D-Glucono-1,5-lactone 6-phosphate + NADPH + H+ (R02736, EC 1.1.1.363, 1.1.1.49). Catalysed by glucose-6-phosphate 1-dehydrogenase: CTC_01864. Alternatively: beta-D-Glucose 6-phosphate + NAD+ <=> D-Glucono-1,5-lactone 6-phosphate + NADH + H+ (R10907, EC 1.1.1.363). Catalysed by glucose-6-phosphate 1-dehydrogenase: CTC_01864.
2) D-Glucono-1,5-lactone 6-phosphate <=> 6-Phospho-D-gluconate. Reaction R02035. No gene is listed for this step.
3) 6-Phospho-D-gluconate <=> D-Ribulose 5-phosphate. 6-Phospho-D-gluconate + NADP+ <=> D-Ribulose 5-phosphate + CO2 + NADPH + H+ (R01528, EC 1.1.1.44). Catalysed by 6-phosphogluconate dehydrogenase: CTC_01865. Alternatively: 6-Phospho-D-gluconate + NAD+ <=> D-Ribulose 5-phosphate + CO2 + NADH + H+ (R10221, EC 1.1.1.343). Catalysed by 6-phosphogluconate dehydrogenase: CTC_01865.
4) D-Ribulose 5-phosphate <=> D-Xylulose 5-phosphate. Reaction R01529 (CTC_01227), as in step 4 of reaction sequence 1.
5) From the product of step 3: D-Ribulose 5-phosphate <=> D-Ribose 5-phosphate. Reaction R01056 (CTC_00307), as in step 5 of reaction sequence 1.
6) D-Ribose 5-phosphate + D-Xylulose 5-phosphate <=> Sedoheptulose 7-phosphate + D-Glyceraldehyde 3-phosphate. Reaction R01641 (CTC_01332), as in step 3 of reaction sequence 1.
7) Sedoheptulose 7-phosphate + D-Glyceraldehyde 3-phosphate <=> D-Erythrose 4-phosphate + D-Fructose 6-phosphate. Reaction R08575 (CTC_00228), as in step 2 of reaction sequence 1.
8) D-Erythrose 4-phosphate + D-Xylulose 5-phosphate <=> D-Fructose 6-phosphate + D-Glyceraldehyde 3-phosphate. Reaction R01067 (CTC_01332), as in step 1 of reaction sequence 1.
9) D-Fructose 6-phosphate <=> alpha-D-Glucose 6-phosphate. alpha-D-Glucose 6-phosphate <=> D-Fructose 6-phosphate (R13199, EC 5.3.1.9). Catalysed by glucose-6-phosphate isomerase: CTC_02404.
10) alpha-D-Glucose 6-phosphate <=> beta-D-Glucose 6-phosphate (R02739, EC 5.3.1.9). Catalysed by glucose-6-phosphate isomerase: CTC_02404.

Reaction sequence 4 (genes listed for only part of it):
1) CO2 + D-Ribulose 1,5-bisphosphate <=> 3-Phospho-D-glycerate. Reaction R00024. No gene is listed for this step.
2) 3-Phospho-D-glycerate <=> 3-Phospho-D-glyceroyl phosphate. ATP + 3-Phospho-D-glycerate <=> ADP + 3-Phospho-D-glyceroyl phosphate (R01512, EC 2.7.2.3). Catalysed by phosphoglycerate kinase: CTC_00379.
3) 3-Phospho-D-glyceroyl phosphate <=> D-Glyceraldehyde 3-phosphate. D-Glyceraldehyde 3-phosphate + Orthophosphate + NAD+ <=> 3-Phospho-D-glyceroyl phosphate + NADH + H+ (R01061, EC 1.2.1.12). Catalysed by glyceraldehyde 3-phosphate dehydrogenase (phosphorylating): CTC_00378.
4) D-Glyceraldehyde 3-phosphate <=> Glycerone phosphate (R01015, EC 5.3.1.1). Catalysed by triosephosphate isomerase (TIM): CTC_00380.
5) D-Glyceraldehyde 3-phosphate + Glycerone phosphate <=> D-Fructose 1,6-bisphosphate. D-Fructose 1,6-bisphosphate <=> Glycerone phosphate + D-Glyceraldehyde 3-phosphate (R01068, EC 4.1.2.13). Catalysed by fructose-bisphosphate aldolase, class II: CTC_00341, CTC_00507.
6) D-Fructose 1,6-bisphosphate <=> D-Fructose 6-phosphate. D-Fructose 1,6-bisphosphate + H2O <=> D-Fructose 6-phosphate + Orthophosphate (R00762, EC 3.1.3.11). Catalysed by fructose-1,6-bisphosphatase II: glpX (CTC_01007); fructose-1,6-bisphosphatase III: CTC_00604.
7) D-Fructose 6-phosphate + D-Glyceraldehyde 3-phosphate <=> D-Erythrose 4-phosphate + D-Xylulose 5-phosphate. Reaction R01067 (CTC_01332), as in step 1 of reaction sequence 1.
8) D-Erythrose 4-phosphate + Glycerone phosphate <=> Sedoheptulose 1,7-bisphosphate. Sedoheptulose 1,7-bisphosphate <=> Glycerone phosphate + D-Erythrose 4-phosphate (R01829, EC 4.1.2.13). Catalysed by fructose-bisphosphate aldolase, class II: CTC_00341, CTC_00507.
9) From the product of step 7: D-Erythrose 4-phosphate + D-Fructose 6-phosphate <=> Sedoheptulose 7-phosphate + D-Glyceraldehyde 3-phosphate. Reaction R08575 (CTC_00228), as in step 2 of reaction sequence 1.
10) From the product of step 8: Sedoheptulose 1,7-bisphosphate <=> Sedoheptulose 7-phosphate. Reaction R01845. No gene is listed for this step.
11) Sedoheptulose 7-phosphate + D-Glyceraldehyde 3-phosphate <=> D-Ribose 5-phosphate + D-Xylulose 5-phosphate. Reaction R01641 (CTC_01332), as in step 3 of reaction sequence 1.
12) D-Ribose 5-phosphate <=> D-Ribulose 5-phosphate. Reaction R01056 (CTC_00307), as in step 5 of reaction sequence 1.
13) From the product of step 11: D-Xylulose 5-phosphate <=> D-Ribulose 5-phosphate. Reaction R01529 (CTC_01227), as in step 4 of reaction sequence 1.
14) D-Ribulose 5-phosphate <=> D-Ribulose 1,5-bisphosphate. Reaction R01523. No gene is listed for this step.

Further reactions:
* Acetyl-CoA <=> Malonyl-CoA. ATP + Acetyl-CoA + HCO3- <=> ADP + Orthophosphate + Malonyl-CoA (R00742, EC 6.4.1.2). Catalysed by acetyl-CoA carboxylase, biotin carboxylase subunit: CTC_00134; acetyl-CoA carboxylase biotin carboxyl carrier protein: CTC_00132.
* Fumarate <=> (S)-Malate. (S)-Malate <=> Fumarate + H2O (R01082, EC 4.2.1.2). Catalysed by fumarate hydratase subunit alpha: CTC_02562; fumarate hydratase subunit beta: CTC_02561.
* Acetoacetyl-CoA <=> Acetyl-CoA. 2 Acetyl-CoA <=> CoA + Acetoacetyl-CoA (R00238, EC 2.3.1.9). Catalysed by acetyl-CoA C-acetyltransferase: CTC_00312.
* Acetaldehyde <=> Acetyl-CoA. Acetaldehyde + CoA + NAD+ <=> Acetyl-CoA + NADH + H+ (R00228, EC 1.2.1.10). Catalysed by acetaldehyde dehydrogenase (acetylating): CTC_01441, eutE (CTC_02172); acetaldehyde dehydrogenase / alcohol dehydrogenase: CTC_01366.
* Acetyl-CoA <=> Pyruvate. 2 Reduced ferredoxin + Acetyl-CoA + CO2 + 2 H+ <=> 2 Oxidized ferredoxin + Pyruvate + CoA (R01196, EC 1.2.7.1). Catalysed by pyruvate ferredoxin oxidoreductase alpha subunit: porA (CTC_02526); pyruvate ferredoxin oxidoreductase beta subunit: porB (CTC_02525); pyruvate ferredoxin oxidoreductase delta subunit: porD (CTC_02527); pyruvate ferredoxin oxidoreductase gamma subunit: porC (CTC_02528); pyruvate-ferredoxin/flavodoxin oxidoreductase: CTC_01159, CTC_01741.
* Acetyl-CoA <=> Pyruvate. Pyruvate + CoA + Oxidized flavodoxin <=> Acetyl-CoA + CO2 + Reduced flavodoxin (R10866, EC 1.2.8.1). Catalysed by pyruvate-ferredoxin/flavodoxin oxidoreductase: CTC_01159, CTC_01741.
* Pyruvate <=> Phosphoenolpyruvate. ATP + Pyruvate + Orthophosphate <=> AMP + Phosphoenolpyruvate + Diphosphate (R00206, EC 2.7.9.1). Catalysed by pyruvate, orthophosphate dikinase: CTC_02014.
* Pyruvate <=> Oxaloacetate. ATP + Pyruvate + HCO3- <=> ADP + Orthophosphate + Oxaloacetate (R00344, EC 6.4.1.1). Catalysed by pyruvate carboxylase: CTC_02224.
* (R)-3-Hydroxybutanoyl-CoA <=> Crotonoyl-CoA. (R)-3-Hydroxybutanoyl-CoA <=> Crotonoyl-CoA + H2O (R03027, EC 4.2.1.55). Catalysed by 3-hydroxybutyryl-CoA dehydratase: maoC (CTC_00706).
* 2-Oxoglutarate <=> L-Glutamate. L-Glutamate + NADP+ + H2O <=> 2-Oxoglutarate + Ammonia + NADPH + H+ (R00248, EC 1.4.1.13). Catalysed by glutamate synthase (NADPH) small chain: CTC_02420.
* L-Glutamate <=> L-threo-3-Methylaspartate. L-threo-3-Methylaspartate <=> L-Glutamate (R00262, EC 5.4.99.1). Catalysed by methylaspartate mutase sigma subunit: mutS (CTC_02568); methylaspartate mutase epsilon subunit: mutE (CTC_02565).
* L-threo-3-Methylaspartate <=> Mesaconate. L-threo-3-Methylaspartate <=> Mesaconate + Ammonia (R03696, EC 4.3.1.2). Catalysed by methylaspartate ammonia-lyase: CTC_02563.
* D-Glycerate <=> 2-Phospho-D-glycerate. D-Glycerate + ATP <=> 2-Phospho-D-glycerate + ADP (R08572, EC 2.7.1.165). Catalysed by glycerate 2-kinase: CTC_00702.
* 2-Phospho-D-glycerate <=> Phosphoenolpyruvate. 2-Phospho-D-glycerate <=> Phosphoenolpyruvate + H2O (R00658, EC 4.2.1.11). Catalysed by enolase 1/2/3: CTC_00382.
* (3S)-3-Hydroxyadipyl-CoA <=> 3-Oxoadipyl-CoA. (3S)-3-Hydroxyadipyl-CoA + NAD+ <=> 3-Oxoadipyl-CoA + NADH + H+ (R06941, EC 1.1.1.157). Catalysed by 3-hydroxybutyryl-CoA dehydrogenase: CTC_02423.
* CO2 <=> CO. CO + H2O + 2 Oxidized ferredoxin <=> CO2 + 2 Reduced ferredoxin + 2 H+ (R07157, EC 1.2.7.4). Catalysed by anaerobic carbon-monoxide dehydrogenase catalytic subunit: CTC_01156.
* Formate + Tetrahydrofolate <=> 10-Formyltetrahydrofolate. Tetrahydrofolate + Formate + ATP <=> ADP + Orthophosphate + 10-Formyltetrahydrofolate (R00943, EC 6.3.4.3). Catalysed by formate--tetrahydrofolate ligase: CTC_02304.
* 10-Formyltetrahydrofolate <=> 5,10-Methenyltetrahydrofolate. 5,10-Methenyltetrahydrofolate + H2O <=> 10-Formyltetrahydrofolate + H+ (R01655, EC 3.5.4.9). Catalysed by methylenetetrahydrofolate dehydrogenase (NADP+) / methenyltetrahydrofolate cyclohydrolase: CTC_01579.
* 5,10-Methenyltetrahydrofolate <=> 5,10-Methylenetetrahydrofolate. 5,10-Methylenetetrahydrofolate + NADP+ <=> 5,10-Methenyltetrahydrofolate + NADPH (R01220, EC 1.5.1.5). Catalysed by methylenetetrahydrofolate dehydrogenase (NADP+) / methenyltetrahydrofolate cyclohydrolase: CTC_01579.
* (2R)-O-Phospho-3-sulfolactate <=> (2R)-3-Sulfolactate. (2R)-O-Phospho-3-sulfolactate + H2O <=> (2R)-3-Sulfolactate + Orthophosphate (R05789, EC 3.1.3.71). Catalysed by 2-phosphosulfolactate phosphatase: CTC_00180.
* L-Aspartate <=> 4-Phospho-L-aspartate. ATP + L-Aspartate <=> ADP + 4-Phospho-L-aspartate (R00480, EC 2.7.2.4). Catalysed by aspartate kinase: CTC_01282, CTC_02356.
* 4-Phospho-L-aspartate <=> L-Aspartate 4-semialdehyde. L-Aspartate 4-semialdehyde + Orthophosphate + NADP+ <=> 4-Phospho-L-aspartate + NADPH + H+ (R02291, EC 1.2.1.11). Catalysed by aspartate-semialdehyde dehydrogenase: CTC_02293.
* D-Fructose 6-phosphate <=> D-Fructose 1,6-bisphosphate. ATP + D-Fructose 6-phosphate <=> ADP + D-Fructose 1,6-bisphosphate (R00756, EC 2.7.1.11). Catalysed by 6-phosphofructokinase 1: CTC_02490.
* Sulfite <=> Hydrogen sulfide. Hydrogen sulfide + 3 NADP+ + 3 H2O <=> Sulfite + 3 NADPH + 3 H+ (R00858, EC 1.8.1.2). Catalysed by anaerobic sulfite reductase subunit C: CTC_02484; anaerobic sulfite reductase subunit A: CTC_02486; anaerobic sulfite reductase subunit B: CTC_02485.
* Acetaldehyde <=> Acetate. Acetaldehyde + NAD+ + H2O <=> Acetate + NADH + H+ (R00710, EC 1.2.1.3). Catalysed by aldehyde dehydrogenase (NAD+): ywdH (CTC_02523).
* Pyruvate <=> Phosphoenolpyruvate. ATP + Pyruvate <=> ADP + Phosphoenolpyruvate (R00200, EC 2.7.1.40). Catalysed by pyruvate kinase: CTC_02489.
* 3-Phosphonopyruvate <=> Phosphonoacetaldehyde. 3-Phosphonopyruvate <=> Phosphonoacetaldehyde + CO2 (R04053, EC 4.1.1.82). Catalysed by phosphonopyruvate decarboxylase: CTC_01699.
* Pyruvate <=> Acetyl-CoA. Pyruvate + CoA + NAD+ <=> Acetyl-CoA + CO2 + NADH + H+ (R00209, EC 1.2.1.104). Catalysed by dihydrolipoyl dehydrogenase: CTC_02047.
* (S)-3-Hydroxybutanoyl-CoA <=> Acetoacetyl-CoA. (S)-3-Hydroxybutanoyl-CoA + NADP+ <=> Acetoacetyl-CoA + NADPH + H+ (R01976, EC 1.1.1.157). Catalysed by 3-hydroxybutyryl-CoA dehydrogenase: CTC_02423.
* L-Glutamate <=> L-Glutamine. 2 L-Glutamate + NADP+ <=> L-Glutamine + 2-Oxoglutarate + NADPH + H+ (R00114, EC 1.4.1.13). Catalysed by glutamate synthase (NADPH) small chain: CTC_02420.
* L-Glutamate <=> 2-Oxoglutarate. L-Glutamate + NAD+ + H2O <=> 2-Oxoglutarate + Ammonia + NADH + H+ (R00243, EC 1.4.1.2). Catalysed by glutamate dehydrogenase: CTC_01295.
* 2-Oxoglutarate <=> Succinyl-CoA. 2-Oxoglutarate + CoA + NAD+ <=> Succinyl-CoA + CO2 + NADH + H+ (R08549, EC 1.2.1.105). Catalysed by dihydrolipoyl dehydrogenase: CTC_02047.
* L-Glutamate <=> L-Glutamyl-tRNA(Glu). tRNA(Glu) + L-Glutamate + ATP <=> L-Glutamyl-tRNA(Glu) + Diphosphate + AMP (R05578, EC 6.1.1.17). Catalysed by glutamyl-tRNA synthetase: CTC_00977.
* L-Glutamyl-tRNA(Glu) <=> (S)-4-Amino-5-oxopentanoate. L-Glutamyl-tRNA(Glu) + NADPH + H+ <=> (S)-4-Amino-5-oxopentanoate + tRNA(Glu) + NADP+ (R04109, EC 1.2.1.70). Catalysed by glutamyl-tRNA reductase: CTC_00725.
* (S)-4-Amino-5-oxopentanoate <=> 5-Aminolevulinate. 5-Aminolevulinate <=> (S)-4-Amino-5-oxopentanoate (R02272, EC 5.4.3.8). Catalysed by glutamate-1-semialdehyde 2,1-aminomutase: CTC_00730.
* 5-Aminolevulinate <=> Porphobilinogen. 2 5-Aminolevulinate <=> Porphobilinogen + 2 H2O (R00036, EC 4.2.1.24). Catalysed by porphobilinogen synthase: CTC_00729.
* Porphobilinogen <=> Hydroxymethylbilane. 4 Porphobilinogen + H2O <=> Hydroxymethylbilane + 4 Ammonia (R00084, EC 2.5.1.61). Catalysed by hydroxymethylbilane synthase: CTC_00727.
* Hydroxymethylbilane <=> Uroporphyrinogen III. Hydroxymethylbilane <=> Uroporphyrinogen III + H2O (R03165, EC 4.2.1.75). Catalysed by uroporphyrinogen III methyltransferase / synthase: CTC_00728.
* Uroporphyrinogen III <=> Precorrin 2. 2 S-Adenosyl-L-methionine + Uroporphyrinogen III <=> 2 S-Adenosyl-L-homocysteine + Precorrin 2 (R03194, EC 2.1.1.107). Catalysed by uroporphyrinogen III methyltransferase / synthase: CTC_00728.
* 3-Phospho-D-glycerate <=> 3-Phosphonooxypyruvate. 3-Phospho-D-glycerate + NAD+ <=> 3-Phosphonooxypyruvate + NADH + H+ (R01513, EC 1.1.1.95). Catalysed by D-3-phosphoglycerate dehydrogenase / 2-oxoglutarate reductase: CTC_00694.
* D-Ribose 5-phosphate <=> 5-Phospho-alpha-D-ribose 1-diphosphate. ATP + D-Ribose 5-phosphate <=> AMP + 5-Phospho-alpha-D-ribose 1-diphosphate (R01049, EC 2.7.6.1). Catalysed by ribose-phosphate pyrophosphokinase: CTC_00188.
* L-Serine <=> O-Acetyl-L-serine. L-Serine + Acetyl-CoA <=> O-Acetyl-L-serine + CoA (R00586, EC 2.3.1.30). Catalysed by serine O-acetyltransferase: CTC_00351.
* Hydrogen sulfide + O-Acetyl-L-serine <=> Acetate + L-Cysteine. O-Acetyl-L-serine + Hydrogen sulfide <=> L-Cysteine + Acetate (R00897, EC 2.5.1.47). Catalysed by cysteine synthase: CTC_01343.
* 2-Phospho-D-glycerate <=> 3-Phospho-D-glycerate (R01518, EC 5.4.2.12). Catalysed by 2,3-bisphosphoglycerate-independent phosphoglycerate mutase: CTC_00381.
* alpha-D-Glucose 6-phosphate <=> beta-D-Fructose 6-phosphate (R02740, EC 5.3.1.9). Catalysed by glucose-6-phosphate isomerase: CTC_02404.
* L-Aspartate 4-semialdehyde <=> (2S,4S)-4-Hydroxy-2,3,4,5-tetrahydrodipicolinate. L-Aspartate 4-semialdehyde + Pyruvate <=> (2S,4S)-4-Hydroxy-2,3,4,5-tetrahydrodipicolinate + H2O (R10147, EC 4.3.3.7). Catalysed by 4-hydroxy-tetrahydrodipicolinate synthase: CTC_02294.
* L-2,4-Diaminobutanoate <=> 1,3-Diaminopropane. L-2,4-Diaminobutanoate <=> 1,3-Diaminopropane + CO2 (R07650, EC 4.1.1.86). Catalysed by L-2,4-diaminobutyrate decarboxylase: CTC_01827.
* Ammonia <=> L-Glutamine. ATP + L-Glutamate + Ammonia <=> ADP + Orthophosphate + L-Glutamine (R00253, EC 6.3.1.2). Catalysed by glutamine synthetase: CTC_00171.
* 3'-Phosphoadenylyl sulfate <=> Adenylyl sulfate. 3'-Phosphoadenylyl sulfate + H2O <=> Adenylyl sulfate + Orthophosphate (R00508, EC 3.1.3.7). Catalysed by bifunctional oligoribonuclease and PAP phosphatase NrnA: mgpA (CTC_01277).
* Hydrogen sulfide <=> Sulfite. Sulfite + 3 NADH + 3 H+ <=> Hydrogen sulfide + 3 NAD+ + 3 H2O (R10146). Catalysed by anaerobic sulfite reductase subunit C: CTC_02484; anaerobic sulfite reductase subunit A: CTC_02486; anaerobic sulfite reductase subunit B: CTC_02485.
* Carbamoyl phosphate <=> Ammonia + CO2. ATP + Ammonia + HCO3- <=> ADP + Carbamoyl phosphate + H2O (R00150, EC 2.7.2.2). Catalysed by carbamate kinase: CTC_02524.
* D-Glucose 1-phosphate <=> UDP-glucose. UTP + D-Glucose 1-phosphate <=> Diphosphate + UDP-glucose (R00289, EC 2.7.7.9). Catalysed by UTP--glucose-1-phosphate uridylyltransferase: CTC_02269.
* Ethanol <=> Acetaldehyde. Ethanol + NAD+ <=> Acetaldehyde + NADH + H+ (R00754, EC 1.1.1.1). Catalysed by acetaldehyde dehydrogenase / alcohol dehydrogenase: CTC_01366.
* D-Fructose 1-phosphate <=> Glycerone phosphate. D-Fructose 1-phosphate <=> Glycerone phosphate + D-Glyceraldehyde (R02568, EC 4.1.2.13). Catalysed by fructose-bisphosphate aldolase, class II: CTC_00341, CTC_00507.
* beta-D-Glucose <=> beta-D-Glucose 6-phosphate. ATP + beta-D-Glucose <=> ADP + beta-D-Glucose 6-phosphate (R01600, EC 2.7.1.2). Catalysed by glucokinase: CTC_00230.
* alpha-D-Glucose <=> alpha-D-Glucose 6-phosphate. ATP + alpha-D-Glucose <=> ADP + alpha-D-Glucose 6-phosphate (R01786, EC 2.7.1.2). Catalysed by glucokinase: CTC_00230.
* D-Glucose 1-phosphate <=> alpha-D-Glucose 6-phosphate (R00959, EC 5.4.2.2). Catalysed by phosphoglucomutase: CTC_00779; phosphomannomutase / phosphoglucomutase: CTC_00454.
* Butanal <=> Butanoyl-CoA. Butanal + CoA + NAD+ <=> Butanoyl-CoA + NADH + H+ (R01172, EC 1.2.1.10). Catalysed by acetaldehyde dehydrogenase (acetylating): CTC_01441, eutE; acetaldehyde dehydrogenase / alcohol dehydrogenase: CTC_01366.
* Butanoyl-CoA <=> Crotonoyl-CoA. Butanoyl-CoA + FAD <=> FADH2 + Crotonoyl-CoA (R01175, EC 1.3.8.1). Catalysed by butyryl-CoA dehydrogenase: CTC_00477, CTC_00710, CTC_01387, CTC_02081, CTC_02426.
* myo-Inositol <=> 2,4,6/3,5-Pentahydroxycyclohexanone. myo-Inositol + NAD+ <=> 2,4,6/3,5-Pentahydroxycyclohexanone + NADH + H+ (R01183, EC 1.1.1.18). Catalysed by myo-inositol 2-dehydrogenase / D-chiro-inositol 1-dehydrogenase: CTC_00511, CTC_00513.
* 2,4,6/3,5-Pentahydroxycyclohexanone <=> 3D-3,5/4-Trihydroxycyclohexane-1,2-dione. 2,4,6/3,5-Pentahydroxycyclohexanone <=> 3D-3,5/4-Trihydroxycyclohexane-1,2-dione + H2O (R02782, EC 4.2.1.44). Catalysed by inosose dehydratase: iolE (CTC_00512).
* 3D-3,5/4-Trihydroxycyclohexane-1,2-dione <=> 5-Deoxy-D-glucuronate. 3D-3,5/4-Trihydroxycyclohexane-1,2-dione + H2O <=> 5-Deoxy-D-glucuronate (R08603, EC 3.7.1.22). Catalysed by 3D-(3,5/4)-trihydroxycyclohexane-1,2-dione acylhydrolase (decyclizing): iolD (CTC_00510).
* 5-Deoxy-D-glucuronate <=> 2-Deoxy-5-keto-D-gluconic acid (R08503, EC 5.3.1.30). Catalysed by 5-deoxy-glucuronate isomerase: iolB (CTC_00509).
* 2-Deoxy-5-keto-D-gluconic acid <=> 2-Deoxy-5-keto-D-gluconic acid 6-phosphate. 2-Deoxy-5-keto-D-gluconic acid + ATP <=> 2-Deoxy-5-keto-D-gluconic acid 6-phosphate + ADP (R05661, EC 2.7.1.92). Catalysed by 5-dehydro-2-deoxygluconokinase: iolC (CTC_00508).
* L-Homoserine <=> O-Phospho-L-homoserine. ATP + L-Homoserine <=> ADP + O-Phospho-L-homoserine (R01771, EC 2.7.1.39). Catalysed by homoserine kinase: CTC_02357.
* O-Phospho-L-homoserine <=> L-Threonine. O-Phospho-L-homoserine + H2O <=> L-Threonine + Orthophosphate (R01466, EC 4.2.3.1). Catalysed by threonine synthase: CTC_00570, CTC_02358.
* L-Threonine <=> Glycine. L-Threonine <=> Glycine + Acetaldehyde (R00751, EC 4.1.2.48). Catalysed by threonine aldolase: CTC_01037.
* L-Homoserine <=> L-Aspartate 4-semialdehyde. L-Homoserine + NAD+ <=> L-Aspartate 4-semialdehyde + NADH + H+ (R01773, EC 1.1.1.3). Catalysed by homoserine dehydrogenase: CTC_00886, CTC_02355.
* L-Homoserine <=> L-Aspartate 4-semialdehyde. L-Homoserine + NADP+ <=> L-Aspartate 4-semialdehyde + NADPH + H+ (R01775, EC 1.1.1.3). Catalysed by homoserine dehydrogenase: CTC_00886, CTC_02355.
* L-Homoserine <=> O-Succinyl-L-homoserine. Succinyl-CoA + L-Homoserine <=> CoA + O-Succinyl-L-homoserine (R01777, EC 2.3.1.46). Catalysed by homoserine O-succinyltransferase/O-acetyltransferase: CTC_01152.
* (S)-Lactate <=> Pyruvate. (S)-Lactate + NAD+ <=> Pyruvate + NADH + H+ (R00703, EC 1.1.1.27). Catalysed by L-lactate dehydrogenase: CTC_01998.
* N-Succinyl-LL-2,6-diaminoheptanedioate <=> LL-2,6-Diaminoheptanedioate. N-Succinyl-LL-2,6-diaminoheptanedioate + H2O <=> Succinate + LL-2,6-Diaminoheptanedioate (R02734, EC 3.5.1.18). Catalysed by succinyl-diaminopimelate desuccinylase: CTC_01945.
* meso-2,6-Diaminoheptanedioate <=> L-Lysine. meso-2,6-Diaminoheptanedioate <=> L-Lysine + CO2 (R00451, EC 4.1.1.20). Catalysed by diaminopimelate decarboxylase: CTC_02456.
* L-Fuculose 1-phosphate <=> (S)-Lactaldehyde + Glycerone phosphate. L-Fuculose 1-phosphate <=> Glycerone phosphate + (S)-Lactaldehyde (R02262, EC 4.1.2.17). Catalysed by L-fuculose-phosphate aldolase: CTC_00944.
* Butanal <=> 1-Butanol. Butanal + NADH + H+ <=> 1-Butanol + NAD+ (R03544, EC 1.1.1.-). Catalysed by butanol dehydrogenase: CTC_00408.
* Butanal <=> 1-Butanol. Butanal + NADPH + H+ <=> 1-Butanol + NADP+ (R03545, EC 1.1.1.-). Catalysed by butanol dehydrogenase: CTC_00408.
* D-Allose 6-phosphate <=> D-Allulose 6-phosphate (R09030, EC 5.3.1.6). Catalysed by ribose 5-phosphate isomerase B: CTC_00307.
* 2-Aminoethylphosphonate <=> Phosphonoacetaldehyde. 2-Aminoethylphosphonate + Pyruvate <=> Phosphonoacetaldehyde + L-Alanine (R04152, EC 2.6.1.37). Catalysed by 2-aminoethylphosphonate-pyruvate transaminase: CTC_01700.
* 2,3,4,5-Tetrahydrodipicolinate <=> (2S,4S)-4-Hydroxy-2,3,4,5-tetrahydrodipicolinate. 2,3,4,5-Tetrahydrodipicolinate + NAD+ + H2O <=> (2S,4S)-4-Hydroxy-2,3,4,5-tetrahydrodipicolinate + NADH + H+ (R04198, EC 1.17.1.8). Catalysed by 4-hydroxy-tetrahydrodipicolinate reductase: CTC_02295.
* 2,3,4,5-Tetrahydrodipicolinate <=> (2S,4S)-4-Hydroxy-2,3,4,5-tetrahydrodipicolinate. 2,3,4,5-Tetrahydrodipicolinate + NADP+ + H2O <=> (2S,4S)-4-Hydroxy-2,3,4,5-tetrahydrodipicolinate + NADPH + H+ (R04199, EC 1.17.1.8). Catalysed by 4-hydroxy-tetrahydrodipicolinate reductase: CTC_02295.
* Chloroacetaldehyde <=> Chloroacetic acid. Chloroacetaldehyde + NAD+ + H2O <=> Chloroacetic acid + NADH + H+ (R05286, EC 1.2.1.3). Catalysed by aldehyde dehydrogenase (NAD+): ywdH.
* Chloroacetic acid <=> Glycolate. Chloroacetic acid + H2O <=> Glycolate + Hydrochloric acid (R05287, EC 3.8.1.2). Catalysed by 2-haloacid dehalogenase: CTC_01925.
* trans-3-Chloro-2-propene-1-ol <=> trans-3-Chloroallyl aldehyde. trans-3-Chloro-2-propene-1-ol + NAD+ <=> trans-3-Chloroallyl aldehyde + NADH + H+ (R05233, EC 1.1.1.1). Catalysed by acetaldehyde dehydrogenase / alcohol dehydrogenase: CTC_01366.
* trans-3-Chloroallyl aldehyde <=> trans-3-Chloroacrylic acid. trans-3-Chloroallyl aldehyde + H2O <=> trans-3-Chloroacrylic acid + 2 H+ (R05237, EC 1.2.1.3). Catalysed by aldehyde dehydrogenase (NAD+): ywdH.
* cis-3-Chloro-2-propene-1-ol <=> cis-3-Chloroallyl aldehyde. cis-3-Chloro-2-propene-1-ol + NAD+ <=> cis-3-Chloroallyl aldehyde + NADH + H+ (R05234, EC 1.1.1.1). Catalysed by acetaldehyde dehydrogenase / alcohol dehydrogenase: CTC_01366.
* cis-3-Chloroallyl aldehyde <=> cis-3-Chloroacrylic acid. cis-3-Chloroallyl aldehyde + H2O <=> cis-3-Chloroacrylic acid + 2 H+ (R05238, EC 1.2.1.3). Catalysed by aldehyde dehydrogenase (NAD+): ywdH.
* Lactoyl-CoA <=> (S)-Lactate. Lactoyl-CoA + Acetate <=> (S)-Lactate + Acetyl-CoA (R05508, EC 2.8.3.1). Catalysed by propionate CoA-transferase: CTC_00478, CTC_00708.
* 1-Hydroxymethylnaphthalene <=> 1-Naphthaldehyde. 1-Hydroxymethylnaphthalene + NAD+ <=> 1-Naphthaldehyde + NADH + H+ (R06917, EC 1.1.1.1). Catalysed by acetaldehyde dehydrogenase / alcohol dehydrogenase: CTC_01366.
* (2-Naphthyl)methanol <=> 2-Naphthaldehyde. (2-Naphthyl)methanol + NAD+ <=> 2-Naphthaldehyde + NADH + H+ (R06927, EC 1.1.1.1). Catalysed by acetaldehyde dehydrogenase / alcohol dehydrogenase: CTC_01366.
* 2,4-Diamino-6-nitrotoluene <=> 2,4-Diamino-6-hydroxylaminotoluene (R08034, EC 1.2.7.1, 1.2.7.4). Catalysed by pyruvate ferredoxin oxidoreductase alpha subunit: porA; pyruvate ferredoxin oxidoreductase beta subunit: porB; pyruvate ferredoxin oxidoreductase delta subunit: porD; pyruvate ferredoxin oxidoreductase gamma subunit: porC; anaerobic carbon-monoxide dehydrogenase catalytic subunit: CTC_01156.
* 1D-chiro-Inositol <=> 1-Keto-D-chiro-inositol. 1D-chiro-Inositol + NAD+ <=> 1-Keto-D-chiro-inositol + NADH + H+ (R09951, EC 1.1.1.369). Catalysed by myo-inositol 2-dehydrogenase / D-chiro-inositol 1-dehydrogenase: CTC_00511, CTC_00513.

Other genes on the map:
* CTC_00903: hypothetical protein [K02431; EC 5.1.3.29]

The pathway described above: Microbial metabolism in diverse environments - Clostridium tetani E88
KEGG pathway ctc01120
Class: Pathway map

Modules complete in this genome:
* Pentose phosphate pathway, non-oxidative phase, fructose-6P => ribose-5P (M00007)
* Phosphate acetyltransferase-acetate kinase pathway, acetyl-CoA => acetate (M00579)
